Path2Models BMID000000141505: Methane metabolism
Organism: Citrobacter koseri (strain ATCC BAA-895 / CDC 4225-83 / SGSC4696)
31 reactions and 76 genes.
The model assigns no subsystems; reactions are grouped by the KEGG pathway of their KEGG reaction, so a group may be only a fragment of its pathway. Arrows are two-way because the pipeline did not curate directions.

- D-fructofuranose 1,6-bisphosphate(4-) <=> D-glyceraldehyde 3-phosphate + glycerone phosphate in the intracellular. D-fructose-1,6-bisphosphate D-glyceraldehyde-3-phosphate-lyase (glycerone-phosphate-forming) (EC 4.1.2.13), encoded by fbaB [CKO_00687] or CKO_RS16230 [CKO_03797] or fbaA [CKO_04295] or MetaCyc_GJ8L_687_MONOMER or MetaCyc_GJ8L_4280_MONOMER.
- H(+) + ADP + glycerone phosphate <=> ATP + glycerone in the intracellular. ATP:glycerone phosphotransferase (EC 2.7.1.29), encoded by dhaL [CKO_01211] or dhaK [CKO_01212] or CKO_RS19095 [CKO_04479] or MetaCyc_GJ8L_1207_MONOMER or MetaCyc_GJ8L_1208_MONOMER or MetaCyc_GJ8L_1209_MONOMER.
- H(+) + D-fructofuranose 1,6-bisphosphate(4-) + ADP <=> ATP + beta-D-fructofuranose 6-phosphate(2-) in the intracellular. ATP:D-fructose-6-phosphate 1-phosphotransferase (EC 2.7.1.11), encoded by pfkB [CKO_01748] or pfkA [CKO_03085] or glpX [CKO_03075] or fbp [CKO_03598] or MetaCyc_GJ8L_1745_MONOMER or MetaCyc_GJ8L_3078_MONOMER.
- H2O + D-fructofuranose 1,6-bisphosphate(4-) <=> beta-D-fructofuranose 6-phosphate(2-) + phosphate in the intracellular. D-Fructose-1,6-bisphosphate 1-phosphohydrolase (EC 3.1.3.11), encoded by glpX [CKO_03075] or fbp [CKO_03598] or pfkB [CKO_01748] or pfkA [CKO_03085] or MetaCyc_GJ8L_3068_MONOMER or MetaCyc_GJ8L_3591_MONOMER.
- 2-oxoglutarate + O-phospho-L-serine <=> 3-phospho-hydroxypyruvate + L-glutamate in the intracellular. 3-Phosphoserine:2-oxoglutarate aminotransferase (EC 2.6.1.52), encoded by serC [CKO_02165] or MetaCyc_GJ8L_2162_MONOMER.
- H(+) + NADH(2-) + 3-phospho-hydroxypyruvate <=> 3-phospho-D-glycerate + NAD(+) in the intracellular. 3-Phospho-D-glycerate:NAD+ 2-oxidoreductase (EC 1.1.1.95), encoded by serA [CKO_04278] or MetaCyc_GJ8L_4264_MONOMER.
- 3-phospho-D-glycerate <=> 2-phospho-D-glycerate in the intracellular. 2-Phospho-D-glycerate 2,3-phosphomutase (EC 5.4.2.1, 5.4.2.4), encoded by gpmA [CKO_02381] or gpmB [CKO_03391] or gpmM [CKO_05070] or MetaCyc_GJ8L_2377_MONOMER or MetaCyc_GJ8L_3384_MONOMER or MetaCyc_GJ8L_5052_MONOMER.
- H2O + phosphoenolpyruvate <=> 2-phospho-D-glycerate in the intracellular. 2-phospho-D-glycerate hydro-lyase (phosphoenolpyruvate-forming) (EC 4.2.1.11), encoded by eno [CKO_01535] or eno [CKO_04134] or MetaCyc_GJ8L_4124_MONOMER.
- H(+) + 2-phospho-D-glycerate + ADP <=> D-glycerate + ATP in the intracellular. ATP:(R)-glycerate 2-phosphotransferase (EC 2.7.1.165, 2.7.1.31), encoded by MetaCyc_GJ8L_4507_MONOMER.
- H(+) + NADH(2-) + 3-hydroxypyruvate <=> D-glycerate + NAD(+) in the intracellular. D-Glycerate:NAD+ 2-oxidoreductase (EC 1.1.1.26, 1.1.1.29, 1.1.1.79, 1.1.1.81), encoded by ghrA [CKO_02036].
- H(+) + NADH(2-) + oxaloacetate <=> NAD(+) + (S)-malate in the intracellular. (S)-malate:NAD+ oxidoreductase (EC 1.1.1.299, 1.1.1.37, 1.1.1.38), encoded by mdh [CKO_04641].
- CoA + ATP + (S)-malate <=> (S)-malyl-CoA + ADP + phosphate in the intracellular. (S)-Malate:CoA ligase (ADP-forming) (EC 6.2.1.9), encoded by MetaCyc_GJ8L_2425_MONOMER.
- acetyl-CoA(4-) + glyoxylate <=> (S)-malyl-CoA in the intracellular. (3S)-3-carboxy-3-hydroxypropanoyl-CoA glyoxylate-lyase (acetyl-CoA-forming) (EC 4.1.3.24), no gene assigned.
- formate + NAD(+) <=> NADH(2-) + CO(2) in the intracellular. Formate:NAD+ oxidoreductase (EC 1.2.1.2), encoded by fdxH [CKO_01514] or fdnI [CKO_01515] or fdhF [CKO_01821] or CKO_03116 or fdnG [CKO_03117] or fdoH [CKO_03118] or fdoI [CKO_03119] or CKO_03800 or fdhF [CKO_03803] or MetaCyc_GJ8L_4065_MONOMER.
- H(+) + oxaloacetate + phosphate <=> CO(2) + H2O + phosphoenolpyruvate in the intracellular. phosphate:oxaloacetate carboxy-lyase (adding phosphate;phosphoenolpyruvate-forming) (EC 4.1.1.31), encoded by ppc [CKO_03038] or pckA [CKO_04825].
- H(+) + CO(2) + reduced ferredoxin + acetyl-CoA(4-) <=> CoA + oxidized ferredoxin + pyruvate in the intracellular. pyruvate:ferredoxin 2-oxidoreductase (CoA-acetylating) (EC 1.2.7.-, 1.2.7.1), encoded by pflB [CKO_02168] or CKO_RS09675 [CKO_02287] or CKO_RS13005 [CKO_03043] or lpdA [CKO_03256] or aceF [CKO_03258] or aceE [CKO_03259] or lpdA [CKO_03852] or pflB [CKO_04514] or nifJ [CKO_01425].
- H2O + pyruvate + ATP <=> 2 H(+) + AMP + phosphoenolpyruvate + phosphate in the intracellular. ATP:pyruvate,water phosphotransferase (EC 2.7.9.2), encoded by ppsA [CKO_01725] or pyk [CKO_01110] or pykF [CKO_01709] or MetaCyc_GJ8L_1722_MONOMER.
- formate + NADP(+) <=> CO(2) + NADPH in the intracellular. formate:NADP+ oxidoreductase (EC 1.2.1.2, 1.2.1.43), encoded by fdxH [CKO_01514] or fdnI [CKO_01515] or fdhF [CKO_01821] or CKO_03116 or fdnG [CKO_03117] or fdoH [CKO_03118] or fdoI [CKO_03119] or CKO_03800 or fdhF [CKO_03803].
- H(+) + NADH(2-) + S-formylglutathionate(1-) <=> S-(hydroxymethyl)glutathione(1-) + NAD(+) in the intracellular. S-(hydroxymethyl)glutathione dehydrogenase (EC 1.-.-.-, 1.1.1.284), encoded by CKO_RS06225 [CKO_01455].
- formaldehyde + glutathione <=> S-(hydroxymethyl)glutathione(1-) in the intracellular. S-(hydroxymethyl)glutathione synthase (EC 4.4.1.22), no gene assigned.
- H(+) + NADH(2-) + formaldehyde <=> methanol + NAD(+) in the intracellular. methanol:NAD+ oxidoreductase (EC 1.1.1.244), encoded by CKO_RS02345 [CKO_00531] or katG [CKO_03050].
- hydrogen peroxide + formaldehyde <=> methanol + dioxygen in the intracellular. Methanol:oxygen oxidereductase (EC 1.1.3.13), encoded by CKO_RS02345 [CKO_00531] or katG [CKO_03050].
- 2 H(+) + 2 ferrocytochrome c + formaldehyde <=> methanol + 2 ferricytochrome c in the intracellular. methanol:ferricytochrome-c oxidoreductase (EC 1.1.2.7), encoded by CKO_RS02345 [CKO_00531] or katG [CKO_03050].
- H2O + O-phospho-L-serine <=> L-serine + phosphate in the intracellular. O-phospho-L-serine phosphohydrolase (EC 3.1.3.2, 3.1.3.26, 3.1.3.3, 3.1.3.8), encoded by serB [CKO_03400] or MetaCyc_GJ8L_3393_MONOMER.
- (6R)-5,10-methylenetetrahydrofolate + H2O + glycine <=> L-serine + (6S)-5,6,7,8-tetrahydrofolate in the intracellular. 5,10-Methylenetetrahydrofolate:glycine hydroxymethyltransferase (EC 2.1.2.1), encoded by glyA [CKO_00237] or gcvT [CKO_04269] or MetaCyc_GJ8L_237_MONOMER or MetaCyc_GJ8L_2207_MONOMER.
- H2O + glycine + 5,10-methylenetetrahydromethanopterin(3-) <=> L-serine + 5,6,7,8-tetrahydromethanopterin(3-) in the intracellular. 5,10-methylenetetrahydromethanopterin:glycine hydroxymethyltransferase (EC 2.1.2.-, 2.1.2.1), encoded by glyA [CKO_00237].
- L-serine + glyoxylate <=> glycine + 3-hydroxypyruvate in the intracellular. L-Serine:glyoxylate aminotransferase (EC 2.6.1.45), encoded by glyA [CKO_00237].
- CoA + acetyl phosphate(2-) <=> acetyl-CoA(4-) + phosphate in the intracellular. acetyl-CoA:phosphate acetyltransferase (EC 2.3.1.8), encoded by pta [CKO_00497] or pta [CKO_00337] or MetaCyc_GJ8L_337_MONOMER or MetaCyc_GJ8L_497_MONOMER.
- diphosphate(3-) + AMP + acetyl-CoA(4-) <=> CoA + acetate + ATP in the intracellular. Acetate:CoA ligase (AMP-forming) (EC 6.2.1.1), encoded by acs [CKO_03816] or MetaCyc_GJ8L_3808_MONOMER.
- acetyl phosphate(2-) + ADP <=> acetate + ATP in the intracellular. ATP:acetate phosphotransferase (EC 2.7.2.1, 2.7.2.15), encoded by ackA [CKO_00498] or CKO_RS03375 [CKO_00779] or MetaCyc_GJ8L_498_MONOMER or MetaCyc_GJ8L_4501_MONOMER.
- H2O + S-formylglutathionate(1-) <=> H(+) + formate + glutathione in the intracellular. S-Formylglutathione hydrolase (EC 3.1.2.12), encoded by fghA [CKO_00636].

Genes: fbaB, CKO_RS16230, fbaA, MetaCyc_GJ8L_687_MONOMER, MetaCyc_GJ8L_4280_MONOMER, eno, MetaCyc_GJ8L_4124_MONOMER, gpmA, gpmB, gpmM, MetaCyc_GJ8L_2377_MONOMER, MetaCyc_GJ8L_3384_MONOMER, MetaCyc_GJ8L_5052_MONOMER, pfkB, pfkA, glpX, fbp, MetaCyc_GJ8L_1745_MONOMER, MetaCyc_GJ8L_3078_MONOMER, MetaCyc_GJ8L_3068_MONOMER, MetaCyc_GJ8L_3591_MONOMER, acs, MetaCyc_GJ8L_3808_MONOMER, mdh, serA, MetaCyc_GJ8L_4264_MONOMER, serC, MetaCyc_GJ8L_2162_MONOMER, serB, MetaCyc_GJ8L_3393_MONOMER, glyA, gcvT, MetaCyc_GJ8L_237_MONOMER, MetaCyc_GJ8L_2207_MONOMER, ghrA, pta, MetaCyc_GJ8L_337_MONOMER, MetaCyc_GJ8L_497_MONOMER, ackA, CKO_RS03375, MetaCyc_GJ8L_498_MONOMER, MetaCyc_GJ8L_4501_MONOMER, dhaL, dhaK, CKO_RS19095, MetaCyc_GJ8L_1207_MONOMER, MetaCyc_GJ8L_1208_MONOMER, MetaCyc_GJ8L_1209_MONOMER, ppc, pckA, ppsA, pyk, pykF, MetaCyc_GJ8L_1722_MONOMER, fdxH, fdnI, fdhF, CKO_03116, fdnG, fdoH, fdoI, CKO_03800, MetaCyc_GJ8L_4065_MONOMER, fghA, CKO_RS06225, CKO_RS02345, katG, pflB, CKO_RS09675, CKO_RS13005, lpdA, aceF, aceE, nifJ, MetaCyc_GJ8L_2425_MONOMER, MetaCyc_GJ8L_4507_MONOMER